AGORA 1.03 Prevotella veroralis DSM 19559: Vitamin B6 metabolism
Organism: Prevotella veroralis DSM 19559
9 reactions and 8 genes.

1. Erythrose 4-phosphate dehydrogenase (E4PD), EC 1.2.1.72
   D-Erythrose 4-phosphate + Water + Nicotinamide adenine dinucleotide <-> 4-Phospho-D-erythronate + 2 proton + Nicotinamide adenine dinucleotide - reduced  (cytosol)
   Genes: 1122993.3.peg.2417

2. Erythronate 4-phosphate (4per) dehydrogenase (PERD), EC 1.1.1.290
   4-Phospho-D-erythronate + Nicotinamide adenine dinucleotide <-> proton + Nicotinamide adenine dinucleotide - reduced + 2-Oxo-3-hydroxy-4-phosphobutanoate  (cytosol)
   Genes: 1122993.3.peg.1390 or 1122993.3.peg.2167

3. O-Phospho-4-hydroxy-L-threonine:2-oxoglutarate aminotransferase (OHPBAT), EC 2.6.1.52
   L-glutamate(1-) + 2-Oxo-3-hydroxy-4-phosphobutanoate <-> 2-Oxoglutarate + O-Phospho-4-hydroxy-L-threonine  (cytosol)
   Genes: 1122993.3.peg.2003

4. NAD-dependent threonine 4-phosphate dehydrogenase (PHTHRDH)
   Nicotinamide adenine dinucleotide + O-Phospho-4-hydroxy-L-threonine <-> 2-Amino-3-oxo-4-phosphonooxybutyrate + proton + Nicotinamide adenine dinucleotide - reduced  (cytosol)
   Genes: g.29670.CDS.2320 or g.29670.CDS.2320

5. 4-hydroxythreonine-4-phosphate dehydrogenase (AMOPBHL)
   2-Amino-3-oxo-4-phosphonooxybutyrate + proton -> 3-Amino-2-oxopropyl phosphate + carbon dioxide  (cytosol)
   Genes: g.29670.CDS.2320

6. Pyridoxine biosynthesis glutamine amidotransferase (PLPS)
   Glyceraldehyde 3-phosphate + L-glutamine + D-ribulose 5-phosphate(2-) -> L-glutamate(1-) + 3 Water + proton + hydrogenphosphate + Pyridoxal 5-phosphate  (cytosol)
   Genes: 1122993.3.peg.220

7. Pyridoxamine Kinase (PYDAMK), EC 2.7.1.35
   ATP + Pyridoxamine -> ADP + proton + Pyridoxamine 5-phosphate  (cytosol)
   Genes: g.29670.CDS.509

8. Pyridoxal Kinase (PYDXK), EC 2.7.1.35
   ATP + Pyridoxal -> ADP + proton + Pyridoxal 5-phosphate  (cytosol)
   Genes: 1122993.3.peg.799

9. Pyridoxine Kinase (PYDXNK), EC 2.7.1.35
   ATP + Pyridoxine -> ADP + proton + Pyridoxine 5-phosphate  (cytosol)
   Genes: g.29670.CDS.509

Genes: g.29670.CDS.2320, 1122993.3.peg.2417, 1122993.3.peg.2003, 1122993.3.peg.1390, 1122993.3.peg.2167, 1122993.3.peg.220, g.29670.CDS.509, 1122993.3.peg.799